Heme synthesis in Veillonella dispar ATCC 17748
Subsystem of Veillonella dispar ATCC 17748 (cgj-tang/MAMBO_MCMC_run), a genome-scale metabolic model of Veillonella dispar ATCC 17748. It holds 3 reactions and 3 genes.
The model file names no subsystems; reactions are grouped by the subsystem or pathway that their identifiers have in BiGG, VMH, KEGG or MetaCyc, so a group may be only a fragment of its pathway.

reaction | equation | compartment | EC | gene rule | PMID
PPPH: protoporphyrin hydrolase | 3 O2 + 2 Protoporphyrinogen IX => 6 Water + 2 Protoporphyrin | cytosol | 1.3.3.4 | g.2193.peg.788 | -
FCLTc: Ferrochelatase, cytosol | Fe2+ + Protoporphyrin => 2 proton + Protoheme | cytosol | - | g.2193.peg.879 | -
UPPDC2b: uroporphyrinogen decarboxylase (uroporphyrinogen I) | UroporphyrinogenI + 4 proton => 4 carbon dioxide + Coproporphyrinogen I | cytosol | 4.1.1.37 | g.2193.peg.80 | -